iYLI647 (erik40021/Modeling_iGEM): Exchange
Organism: an organism or community that the file does not name
122 reactions.

- Dodecanoate n C120 [cytoplasm] ⇌ Dodecanoate n C120 [extracellular]. dodecanoate transport, no gene assigned.
Boundary reactions, extracellular, leaves the system: 1 3 beta D Glucan; 4_Aminobutanoate; 5 Amino 4 oxopentanoate; 8 Amino 7 oxononanoate; L_Arabinitol; Acetate; Adenine; Adenosine; 2_Oxoglutarate; L_Alanine; Allantoin; Allantoate; S Adenosyl L methionine; D_Arabinose; L_Arabinose; L_Arginine; L_Asparagine; L_Aspartate; butanoate; Biotin; Choline; Citrate; CO2; L_Carnitine; Cytosine; L_Cysteine; Cytidine; Deoxyadenosine; 7 8 Diaminononanoate; Deoxycytidine; Deoxyguanosine; Deoxyinosine; dTTP; Deoxyuridine; Ergosterol; Ethanol; FMN; Formate; D_Fructose; Fumarate; D_Galactose; D Glucosamine 6 phosphate; Glycolaldehyde; L_Glutamine; L_Glutamate; Glycine; Glycerol; Guanosine; Oxidized_glutathione; Guanine; Hexadecanoate n C160; hexanoate; Hexadecenoate n C161; L_Histidine; Hypoxanthine; L_Isoleucine; Inosine; L_Lactate; L_Leucine; L_Lysine; L_Malate; Maltose; D_Mannose; Melibiose; L_Methionine; S Methyl L methionine; NMN; octadecanoate n C180; octadecenoate n C181; octadecadienoate n C182; Ornithine; Adenosine 3 5 bisphosphate; L_Phenylalanine; R Pantothenate; L_Proline; Putrescine; Pyruvate; D_Ribose; Riboflavin; D_Sorbitol; L_Sorbitol; L_Serine; Spermidine; Spermine; L_Sorbose; Succinate; Thiamin; Thiamin_monophosphate; Thiamine_diphosphate; L_Threonine; Thymine; Thymidine; Trehalose; L_Tryptophan; tetradecanoate n C140; L_Tyrosine; Uracil; Urea; Uridine; L_Valine; Xanthine; Xanthosine; D_Xylose; Xylitol; zymosterol; Decane; Dodecane; Hexadecane; Decanedioate; Dodecanedioate; DHexadecanedioate.
Boundary reactions, extracellular, both ways: D_Glucose; H2O; H; myo_Inositol; potassium; Sodium; Ammonium; O2; Phosphate; Sulfate.